Membrane Lipid Metabolism in Escherichia coli (genome 562.48252)
Subsystem of BiGGr 562_48252, a genome-scale metabolic model of Escherichia coli (genome 562.48252). It holds 29 reactions and 10 genes.
The model file names no subsystems; reactions are grouped by the subsystem or pathway that their identifiers have in BiGG, VMH, KEGG or MetaCyc, so a group may be only a fragment of its pathway.

1. 3-cis-2-trans-enoyl-CoA isomerase (CTECOAI8), EC 5.3.3.8
   oleoyl-CoA(4-) ⇌ trans-2-octadecenoyl-CoA(4-)  (cytosol)
   Genes: JPFDGIID_04607

2. 3-hydroxyacyl-CoA dehydratase (3-hydroxyoctadecanoyl-CoA) (ECOAH8), EC 4.2.1.134, 4.2.1.17
   (3S)-3-hydroxyoctadecanoyl-CoA(4-) ⇌ H2O + trans-2-octadecenoyl-CoA(4-)  (cytosol)
   Genes: JPFDGIID_01483 or JPFDGIID_04607
   Rhea 78603

3. 3-cis-2-trans-enoyl-CoA isomerase (CTECOAI6), EC 5.3.3.8
   (9Z)-myristoleoyl-CoA(4-) ⇌ trans-tetradec-2-enoyl-CoA(4-)  (cytosol)
   Genes: JPFDGIID_04607

4. 3-hydroxyacyl-CoA dehydratase (3-hydroxytetradecanoyl-CoA) (ECOAH6), EC 4.2.1.17, 4.2.1.74
   (S)-3-hydroxytetradecanoyl-CoA(4-) ⇌ H2O + trans-tetradec-2-enoyl-CoA(4-)  (cytosol)
   Genes: JPFDGIID_01483 or JPFDGIID_04607
   Rhea 31171

5. 3-cis-2-trans-enoyl-CoA isomerase (CTECOAI7), EC 5.3.3.8
   palmitoleoyl-CoA(4-) ⇌ (E)-hexadec-2-enoyl-CoA(4-)  (cytosol)
   Genes: JPFDGIID_04607
   Rhea 28771

6. 3-hydroxyacyl-CoA dehydratase (3-hydroxyhexadecanoyl-CoA) (ECOAH7), EC 4.2.1.17, 4.2.1.74
   (S)-3-hydroxypalmitoyl-CoA(4-) ⇌ H2O + (E)-hexadec-2-enoyl-CoA(4-)  (cytosol)
   Genes: JPFDGIID_01483 or JPFDGIID_04607
   Rhea 31163

7. 3-hydroxyacyl-CoA dehydratase (3-hydroxydecanoyl-CoA) (ECOAH4), EC 4.2.1.17, 4.2.1.74
   (S)-3-hydroxydecanoyl-CoA(4-) ⇌ trans-dec-2-enoyl-CoA(4-) + H2O  (cytosol)
   Genes: JPFDGIID_01483 or JPFDGIID_04607
   Rhea 31191

8. acetyl-CoA carboxylase (ACCOAC), EC 6.4.1.2
   acetyl-CoA(4-) + ATP(4-) + hydrogencarbonate → ADP(3-) + hydron + malonyl-CoA(5-) + phosphate  (cytosol)
   Genes: JPFDGIID_01507 and JPFDGIID_00483 and JPFDGIID_00482 and JPFDGIID_03732
   Rhea 11308

9. 3-hydroxyacyl-CoA dehydrogenase (3-oxotetradecanoyl-CoA) (HACD6i), EC 1.1.1.211, 1.1.1.35
   3-oxotetradecanoyl-CoA(4-) + hydron + NADH(2-) ⇌ (S)-3-hydroxytetradecanoyl-CoA(4-) + NAD(1-)  (cytosol)
   Genes: JPFDGIID_04607 or JPFDGIID_01483
   Rhea 31167

10. 3-hydroxyacyl-CoA dehydrogenase (3-oxodecanoyl-CoA) (HACD4), EC 1.1.1.211, 1.1.1.35
   3-oxodecanoyl-CoA(4-) + hydron + NADH(2-) ⇌ (S)-3-hydroxydecanoyl-CoA(4-) + NAD(1-)  (cytosol)
   Genes: JPFDGIID_04607 or JPFDGIID_01483
   Rhea 31187

11. 3-hydroxyacyl-CoA dehydrogenase (3-oxododecanoyl-CoA) (HACD5), EC 1.1.1.211, 1.1.1.35
   3-oxolauroyl-CoA(4-) + hydron + NADH(2-) ⇌ (S)-3-hydroxylauroyl-CoA(4-) + NAD(1-)  (cytosol)
   Genes: JPFDGIID_04607 or JPFDGIID_01483
   Rhea 31179

12. 3-hydroxyacyl-CoA dehydratase (3-hydroxydodecanoyl-CoA) (ECOAH5), EC 4.2.1.17, 4.2.1.74
   (S)-3-hydroxylauroyl-CoA(4-) ⇌ trans-dodec-2-enoyl-CoA(4-) + H2O  (cytosol)
   Genes: JPFDGIID_01483 or JPFDGIID_04607
   Rhea 31075

13. 3-hydroxyacyl-CoA dehydrogenase (3-oxohexadecanoyl-CoA) (HACD7), EC 1.1.1.211, 1.1.1.35
   3-oxopalmitoyl-CoA(4-) + hydron + NADH(2-) ⇌ (S)-3-hydroxypalmitoyl-CoA(4-) + NAD(1-)  (cytosol)
   Genes: JPFDGIID_01483 or JPFDGIID_04607
   Rhea 31159

14. 3-hydroxyacyl-CoA dehydrogenase (acetoacetyl-CoA) (HACD1i), EC 1.1.1.35
   acetoacetyl-CoA(4-) + hydron + NADH(2-) ⇌ (S)-3-hydroxybutanoyl-CoA(4-) + NAD(1-)  (cytosol)
   Genes: JPFDGIID_04607 or JPFDGIID_01483
   Rhea 30799

15. 3-hydroxyacyl-CoA dehydratase (3-hydroxybutanoyl-CoA) (ECOAH1), EC 4.2.1.150, 4.2.1.17, 4.2.1.55
   (S)-3-hydroxybutanoyl-CoA(4-) ⇌ crotonoyl-CoA(4-) + H2O  (cytosol)
   Genes: JPFDGIID_01483 or JPFDGIID_04607
   Rhea 26558

16. 3-hydroxyacyl-CoA dehydrogenase (3-oxohexanoyl-CoA) (HACD2i), EC 1.1.1.211, 1.1.1.35
   3-oxohexanoyl-CoA(4-) + hydron + NADH(2-) ⇌ (S)-3-hydroxyhexanoyl-CoA(4-) + NAD(1-)  (cytosol)
   Genes: JPFDGIID_04607 or JPFDGIID_01483
   Rhea 31143

17. 3-hydroxyacyl-CoA dehydratase (3-hydroxyhexanoyl-CoA) (ECOAH2), EC 4.2.1.17, 4.2.1.74
   (S)-3-hydroxyhexanoyl-CoA(4-) ⇌ H2O + trans-hex-2-enoyl-CoA(4-)  (cytosol)
   Genes: JPFDGIID_01483 or JPFDGIID_04607
   Rhea 30547

18. 3-hydroxyacyl-CoA dehydrogenase (3-oxooctanoyl-CoA) (HACD3), EC 1.1.1.211, 1.1.1.35
   3-oxooctanoyl-CoA(4-) + hydron + NADH(2-) ⇌ (S)-3-hydroxyoctanoyl-CoA(4-) + NAD(1-)  (cytosol)
   Genes: JPFDGIID_04607 or JPFDGIID_01483
   Rhea 31195

19. 3-hydroxyacyl-CoA dehydratase (3-hydroxyoctanoyl-CoA) (ECOAH3), EC 4.2.1.17, 4.2.1.74
   (S)-3-hydroxyoctanoyl-CoA(4-) ⇌ H2O + trans-oct-2-enoyl-CoA(4-)  (cytosol)
   Genes: JPFDGIID_01483 or JPFDGIID_04607
   Rhea 31199

20. 3-hydroxyacyl-CoA dehydrogenase (3-oxooctadecanoyl-CoA), peroxisomal (HACD8), EC 1.1.1.35
   3-oxooctadecanoyl-CoA(4-) + hydron + NADH(2-) ⇌ (3S)-3-hydroxyoctadecanoyl-CoA(4-) + NAD(1-)  (cytosol)
   Genes: JPFDGIID_04607 or JPFDGIID_01483
   Rhea 78739

21. acetyl-CoA C-acyltransferase (tetradecanoyl-CoA) (r) (ACACT12)
   acetyl-CoA(4-) + myristoyl-CoA(4-) ⇌ 3-oxopalmitoyl-CoA(4-) + coenzyme A(4-)  (cytosol)
   Genes: JPFDGIID_01482 or JPFDGIID_04608
   Rhea 18161

22. acetyl-CoA C-acyltransferase (butanoyl-CoA) (r) (ACACT2r), EC 2.3.1.16, 2.3.1.9
   acetyl-CoA(4-) + butyryl-CoA(4-) ⇌ 3-oxohexanoyl-CoA(4-) + coenzyme A(4-)  (cytosol)
   Genes: JPFDGIID_01482 or JPFDGIID_04608
   Rhea 31111

23. acetyl-CoA C-acyltransferase (hexanoyl-CoA) (r) (ACACT3r), EC 2.3.1.9
   acetyl-CoA(4-) + hexanoyl-CoA(4-) ⇌ 3-oxooctanoyl-CoA(4-) + coenzyme A(4-)  (cytosol)
   Genes: JPFDGIID_01482 or JPFDGIID_04608
   Rhea 31203

24. acetyl-CoA C-acyltransferase (octanoyl-CoA) (r) (ACACT4r), EC 2.3.1.16, 2.3.1.9
   acetyl-CoA(4-) + octanoyl-CoA(4-) ⇌ 3-oxodecanoyl-CoA(4-) + coenzyme A(4-)  (cytosol)
   Genes: JPFDGIID_01482 or JPFDGIID_04608
   Rhea 31087

25. acetyl-CoA C-acyltransferase (decanoyl-CoA) (r) (ACACT5r), EC 2.3.1.9
   acetyl-CoA(4-) + decanoyl-CoA(4-) ⇌ 3-oxolauroyl-CoA(4-) + coenzyme A(4-)  (cytosol)
   Genes: JPFDGIID_04608 or JPFDGIID_01482
   Rhea 31183

26. acetyl-CoA C-acyltransferase (dodecanoyl-CoA) (r) (ACACT9)
   acetyl-CoA(4-) + lauroyl-CoA(4-) ⇌ 3-oxotetradecanoyl-CoA(4-) + coenzyme A(4-)  (cytosol)
   Genes: JPFDGIID_01482 or JPFDGIID_04608
   Rhea 31091

27. acetyl-CoA C-acetyltransferase (ACACT1r), EC 2.3.1.9
   2 acetyl-CoA(4-) ⇌ acetoacetyl-CoA(4-) + coenzyme A(4-)  (cytosol)
   Genes: JPFDGIID_01600 or JPFDGIID_01482 or JPFDGIID_04608
   Rhea 21036

28. acetyl-CoA acyltransferase (hexadecanoyl-CoA), (r) (ACACT8r)
   3-oxooctadecanoyl-CoA(4-) + coenzyme A(4-) ⇌ acetyl-CoA(4-) + palmitoyl-CoA(4-)  (cytosol)
   Genes: JPFDGIID_01482 or JPFDGIID_04608
   Rhea 35279

29. acetyl-CoA:oxalate CoA-transferase (ACOXT)
   acetyl-CoA(4-) + oxalate(2-) ⇌ acetate + oxalyl-CoA(5-)  (cytosol)
   Genes: JPFDGIID_01404
   Rhea 37883